One subsystem of 109790.33 (emmamglass/ProbioticsAndWomensHealth), a genome-scale metabolic model of Lactobacillus jensenii: 5 reactions and 3 genes.
The model file names no subsystems; reactions are grouped by the subsystem or pathway that their identifiers have in BiGG, VMH, KEGG or MetaCyc, so a group may be only a fragment of its pathway.
Gene identifiers with a prefix, such as vei:Veis_0353, appear to be sequence matches in KEGG and can belong to other species.

1. Indole Acetamide Hydrolase, EC 3.5.1.4
   Indole-3-acetamide + H2O -> Indoleacetate + NH3  (cytosol)
   Genes: vei:Veis_0353 or lagg:B0E33_10030

2. Arylformamidase, EC 3.5.1.9
   N-Formylkynurenine + H2O <-> Formate + L-Kynurenine + H+  (cytosol)
   Genes: sphb:EP837_03059

3. Aryl-formylamine amidohydrolase, EC 3.5.1.9
   5-Hydroxy-N-formylkynurenine + H2O <-> 5-Hydroxykynurenine + Formate + H+  (cytosol)
   Genes: sphb:EP837_03059

4. N-Formylanthranilate amidohydrolase, EC 3.5.1.9
   Formylanthranilate + H2O <-> Formate + H+ + Anthranilate  (cytosol)
   Genes: sphb:EP837_03059

5. 2-Oxoadipate Dehydrogenase Complex, EC 1.2.4.2, 1.8.1.4, 2.3.1.61
   2-Oxoadipate + NAD + CoA <-> Glutaryl-CoA + NADH + CO2  (cytosol)

Genes: vei:Veis_0353, lagg:B0E33_10030, sphb:EP837_03059

Subsystem: Tryptophan metabolism